De Novo Triacylglycerol Biosynthesis TG(i-22:0/21:0/20:0) (SMP0041878, PW042782)

Organism: Homo sapiens
Category: Metabolite Pathway / Metabolic

Summary
A triglyceride (TG, triacylglycerol, TAG, or triacylglyceride) is an ester derived from glycerol and three fatty acids. Triglycerides are the main constituents of body fat in humans and other animals, as well as vegetable fat. They are also present in the blood to enable the bidirectional transference of adipose fat and blood glucose from the liver, and are a major component of human skin oils. (Wikipedia) De novo biosynthesis of triglycerides is also known as the phosphatidic acid pathway, and it is mainly associated with the liver and adipose tissue. All membrane-localized enzymes are coloured dark green in the image. First, dihydroxyacetone phosphate (or glycerone phosphate) from glycolysis is used by the cytosolic enzyme glycerol-3-phosphate dehydrogenase [NAD(+)] to synthesize sn-glycerol 3-phosphate. Second, the mitochondrial outer membrane enzyme glycerol-3-phosphate acyltransferase esterifies an acyl-group to the sn-1 position of sn-glycerol 3-phosphate to form 1-acyl-sn-glycerol 3-phosphate (lysophosphatidic acid or LPA). The next three steps are localized to the endoplasmic reticulum membrane. The enzyme 1-acyl-sn-glycerol-3-phosphate acyltransferase converts LPA into phosphatidic acid (1,2-diacyl-sn-glycerol 3-phosphate) by esterifying an acyl-group to the sn-2 position of the glycerol backbone. Next, magnesium-dependent phosphatidate phosphatase catalyzes the conversion of phosphatidic acid into diacylglycerol. Last, the enzyme diacylglycerol O-acyltransferase synthesizes triacylglycerol from diacylglycerol and a fatty acyl-CoA.

Steps
1. NADH + Dihydroxyacetone phosphate + Hydrogen Ion => NAD + Glycerol 3-phosphate; enzyme: Glycerol-3-phosphate dehydrogenase [NAD(+)], cytoplasmic (GPD1)
2. Isodocosanoyl-CoA + Glycerol 3-phosphate => Coenzyme A + LPA(i-22:0/0:0); enzyme: Glycerol-3-phosphate acyltransferase 1, mitochondrial (GPAM)
3. Heneicosanoyl-CoA + LPA(i-22:0/0:0) => Coenzyme A + PA(i-22:0/21:0); enzyme: 1-acyl-sn-glycerol-3-phosphate acyltransferase alpha (AGPAT1)
4. Water + PA(i-22:0/21:0) => DG(i-22:0/21:0/0:0) + Phosphate; enzyme: Phosphatidate phosphatase LPIN1 (LPIN1)
5. Eicosanoyl-CoA + DG(i-22:0/21:0/0:0) => Coenzyme A + TG(i-22:0/21:0/20:0); enzyme: Diacylglycerol O-acyltransferase 1 (DGAT1)

Linked pathways
Glycolysis via Dihydroxyacetone phosphate

Proteins
Glycerol-3-phosphate acyltransferase 1, mitochondrial (GPAM, Q9HCL2); Glycerol-3-phosphate dehydrogenase [NAD(+)], cytoplasmic (GPD1, P21695); 1-acyl-sn-glycerol-3-phosphate acyltransferase alpha (AGPAT1, Q99943); Diacylglycerol O-acyltransferase 1 (DGAT1, O75907); Phosphatidate phosphatase LPIN1 (LPIN1, Q14693)

Metabolites
Coenzyme A; DG(i-22:0/21:0/0:0); Dihydroxyacetone phosphate; Eicosanoyl-CoA; Glycerol 3-phosphate; Heneicosanoyl-CoA; Hydrogen Ion; Isodocosanoyl-CoA; LPA(i-22:0/0:0); NAD; NADH; PA(i-22:0/21:0); Phosphate; TG(i-22:0/21:0/20:0); Water

References
PMID 18238778, PMID 21873652, PMID 16214399, PMID 8944226, PMID 24549054, PMID 7772607, PMID 14702039, PMID 17974005